# Degradation of aromatic compounds - Helicobacter pylori Puno120
KEGG pathway hep01220
Organism: Helicobacter pylori Puno120 (Prokaryotes > Bacteria > Campylobacterota > Helicobacter)
Derived from the reference map by orthology, which does not show that the pathway is active here.
Class: Pathway map

## Reactions
2-Hydroxymuconate <=> gamma-Oxalocrotonate (R03966, EC 5.3.2.6). Catalysed by 4-oxalocrotonate tautomerase: HPPN120_04550.
2-Hydroxy-5-methyl-cis,cis-muconate <=> 2-Oxo-5-methyl-cis-muconate (R05389, EC 5.3.2.6). Catalysed by 4-oxalocrotonate tautomerase: HPPN120_04550.
Phenol => 4-Hydroxybenzoate. 4-Hydroxybenzoate <=> Phenol + CO2 (R01238, EC 4.1.1.61). Catalysed by flavin prenyltransferase: HPPN120_07225.
